salmonella (danielhyduke/cobrapy): Transport Inner Membrane (part 2 of 2)
Organism: Salmonella enterica subsp. enterica serovar Typhimurium str. LT2
299 reactions and 196 genes.

- Mn2 [periplasm] + H [periplasm] => Mn2 [cytoplasm] + H [cytoplasm]. manganese Mn2 transport in via proton symport periplasm, encoded by mntH [STM2408].
- Nicotinate [periplasm] => Nicotinate [cytoplasm]. Nicotinic acid uptake periplasm, no gene assigned.
- NMN [periplasm] => NMN [cytoplasm]. NMN permease periplasm, encoded by pnuC [STM0757].
- NMN [periplasm] + H2O [cytoplasm] => Nicotinamide [cytoplasm] + H [cytoplasm] + alpha-D-Ribose-5-phosphate [cytoplasm]. NMN transport via NMN glycohydrolase periplasm (EC 3.2.2.14), no gene assigned.
- Orotate [periplasm] + 2 H [periplasm] => 2 H [cytoplasm] + Orotate [cytoplasm]. Orotate transport via proton symport 2 H  periplasm, encoded by dctA [STM3614].
- Oxaloacetate [periplasm] + 2 H [periplasm] => Oxaloacetate [cytoplasm] + 2 H [cytoplasm]. Oxaloacetate transport via proton symport 2 H  periplasm, encoded by dctA [STM3614].
- ATP [cytoplasm] + 1-2-didodecanoyl-sn-glycerol-3-phosphate [cytoplasm] + H2O [cytoplasm] => 1-2-didodecanoyl-sn-glycerol-3-phosphate [periplasm] + ADP [cytoplasm] + H [cytoplasm] + Phosphate [cytoplasm]. phosphatidate transport via ABC system n C120 periplasm, encoded by msbA [STM0984].
- ATP [cytoplasm] + 1-2-ditetradecanoyl-sn-glycerol-3-phosphate [cytoplasm] + H2O [cytoplasm] => 1-2-ditetradecanoyl-sn-glycerol-3-phosphate [periplasm] + ADP [cytoplasm] + H [cytoplasm] + Phosphate [cytoplasm]. phosphatidate transport via ABC system n C140 periplasm, encoded by msbA [STM0984].
- H2O [cytoplasm] + ATP [cytoplasm] + 1-2-ditetradec-7-enoyl-sn-glycerol-3-phosphate [cytoplasm] => ADP [cytoplasm] + H [cytoplasm] + 1-2-ditetradec-7-enoyl-sn-glycerol-3-phosphate [periplasm] + Phosphate [cytoplasm]. phosphatidate transport via ABC system n C141 periplasm, encoded by msbA [STM0984].
- ATP [cytoplasm] + 1-2-dihexadecanoyl-sn-glycerol-3-phosphate [cytoplasm] + H2O [cytoplasm] => 1-2-dihexadecanoyl-sn-glycerol-3-phosphate [periplasm] + ADP [cytoplasm] + H [cytoplasm] + Phosphate [cytoplasm]. phosphatidate transport via ABC system n C160 periplasm, encoded by msbA [STM0984].
- 1-2-dihexadec-9-enoyl-sn-glycerol-3-phosphate [cytoplasm] + ATP [cytoplasm] + H2O [cytoplasm] => ADP [cytoplasm] + 1-2-dihexadec-9-enoyl-sn-glycerol-3-phosphate [periplasm] + Phosphate [cytoplasm] + H [cytoplasm]. phosphatidate transport via ABC system n C161 periplasm, encoded by msbA [STM0984].
- ATP [cytoplasm] + 1-2-dioctadecanoyl-sn-glycerol-3-phosphate [cytoplasm] + H2O [cytoplasm] => 1-2-dioctadecanoyl-sn-glycerol-3-phosphate [periplasm] + ADP [cytoplasm] + Phosphate [cytoplasm] + H [cytoplasm]. phosphatidate transport via ABC system n C180 periplasm, encoded by msbA [STM0984].
- 1-2-dioctadec-11-enoyl-sn-glycerol-3-phosphate [cytoplasm] + H2O [cytoplasm] + ATP [cytoplasm] => 1-2-dioctadec-11-enoyl-sn-glycerol-3-phosphate [periplasm] + H [cytoplasm] + ADP [cytoplasm] + Phosphate [cytoplasm]. phosphatidate transport via ABC system n C181 periplasm, encoded by msbA [STM0984].
- Phenylacetaldehyde [periplasm] + H [periplasm] <=> Phenylacetaldehyde [cytoplasm] + H [cytoplasm]. phenylacetaldehyde reversible transport via proton symport periplasm, no gene assigned.
- phosphatidylethanolamine-didodecanoyl-n-C120 [cytoplasm] + ATP [cytoplasm] + H2O [cytoplasm] => ADP [cytoplasm] + Phosphate [cytoplasm] + phosphatidylethanolamine-didodecanoyl-n-C120 [periplasm] + H [cytoplasm]. phosphatidylethanolamine transport via ABC system n C120 periplasm, encoded by msbA [STM0984].
- phosphatidylethanolamine-ditetradecanoyl-n-C140 [cytoplasm] + ATP [cytoplasm] + H2O [cytoplasm] => phosphatidylethanolamine-ditetradecanoyl-n-C140 [periplasm] + ADP [cytoplasm] + H [cytoplasm] + Phosphate [cytoplasm]. phosphatidylethanolamine transport via ABC system n C140 periplasm, encoded by msbA [STM0984].
- phosphatidylethanolamine-ditetradec-7-enoyl-n-C141 [cytoplasm] + ATP [cytoplasm] + H2O [cytoplasm] => ADP [cytoplasm] + Phosphate [cytoplasm] + phosphatidylethanolamine-ditetradec-7-enoyl-n-C141 [periplasm] + H [cytoplasm]. phosphatidylethanolamine transport via ABC system n C141 periplasm, encoded by msbA [STM0984].
- phosphatidylethanolamine-dihexadecanoyl-n-C160 [cytoplasm] + ATP [cytoplasm] + H2O [cytoplasm] => phosphatidylethanolamine-dihexadecanoyl-n-C160 [periplasm] + ADP [cytoplasm] + Phosphate [cytoplasm] + H [cytoplasm]. phosphatidylethanolamine transport via ABC system n C160 periplasm, encoded by msbA [STM0984].
- ATP [cytoplasm] + phosphatidylethanolamine-dihexadec-9enoyl-n-C161 [cytoplasm] + H2O [cytoplasm] => ADP [cytoplasm] + H [cytoplasm] + phosphatidylethanolamine-dihexadec-9enoyl-n-C161 [periplasm] + Phosphate [cytoplasm]. phosphatidylethanolamine transport via ABC system n C161 periplasm, encoded by msbA [STM0984].
- phosphatidylethanolamine-dioctadecanoyl-n-C180 [cytoplasm] + ATP [cytoplasm] + H2O [cytoplasm] => phosphatidylethanolamine-dioctadecanoyl-n-C180 [periplasm] + ADP [cytoplasm] + Phosphate [cytoplasm] + H [cytoplasm]. phosphatidylethanolamine transport via ABC system n C180 periplasm, encoded by msbA [STM0984].
- phosphatidylethanolamine-dioctadec-11-enoyl-n-C181 [cytoplasm] + ATP [cytoplasm] + H2O [cytoplasm] => ADP [cytoplasm] + phosphatidylethanolamine-dioctadec-11-enoyl-n-C181 [periplasm] + Phosphate [cytoplasm] + H [cytoplasm]. phosphatidylethanolamine transport via ABC system n C181 periplasm, encoded by msbA [STM0984].
- Phosphatidylglycerol-didodecanoyl-n-C120 [cytoplasm] + ATP [cytoplasm] + H2O [cytoplasm] => H [cytoplasm] + Phosphatidylglycerol-didodecanoyl-n-C120 [periplasm] + ADP [cytoplasm] + Phosphate [cytoplasm]. phosphatidylglycerol transport via ABC system n C120 periplasm, encoded by msbA [STM0984].
- ATP [cytoplasm] + Phosphatidylglycerol-ditetradecanoyl-n-C140 [cytoplasm] + H2O [cytoplasm] => ADP [cytoplasm] + H [cytoplasm] + Phosphatidylglycerol-ditetradecanoyl-n-C140 [periplasm] + Phosphate [cytoplasm]. phosphatidylglycerol transport via ABC system n C140 periplasm, encoded by msbA [STM0984].
- ATP [cytoplasm] + Phosphatidylglycerol-ditetradec-7-enoyl-n-C141 [cytoplasm] + H2O [cytoplasm] => ADP [cytoplasm] + Phosphatidylglycerol-ditetradec-7-enoyl-n-C141 [periplasm] + Phosphate [cytoplasm] + H [cytoplasm]. phosphatidylglycerol transport via ABC system n C141 periplasm, encoded by msbA [STM0984].
- Phosphatidylglycerol-dihexadecanoyl-n-C160 [cytoplasm] + ATP [cytoplasm] + H2O [cytoplasm] => Phosphatidylglycerol-dihexadecanoyl-n-C160 [periplasm] + ADP [cytoplasm] + Phosphate [cytoplasm] + H [cytoplasm]. phosphatidylglycerol transport via ABC system n C160 periplasm, encoded by msbA [STM0984].
- ATP [cytoplasm] + Phosphatidylglycerol-dihexadec-9-enoyl-n-C161 [cytoplasm] + H2O [cytoplasm] => Phosphatidylglycerol-dihexadec-9-enoyl-n-C161 [periplasm] + ADP [cytoplasm] + Phosphate [cytoplasm] + H [cytoplasm]. phosphatidylglycerol transport via ABC system n C161 periplasm, encoded by msbA [STM0984].
- H2O [cytoplasm] + ATP [cytoplasm] + Phosphatidylglycerol-dioctadecanoyl-n-C180 [cytoplasm] => Phosphate [cytoplasm] + ADP [cytoplasm] + H [cytoplasm] + Phosphatidylglycerol-dioctadecanoyl-n-C180 [periplasm]. phosphatidylglycerol transport via ABC system n C180 periplasm, encoded by msbA [STM0984].
- ATP [cytoplasm] + Phosphatidylglycerol-dioctadec-11-enoyl-n-C181 [cytoplasm] + H2O [cytoplasm] => ADP [cytoplasm] + Phosphatidylglycerol-dioctadec-11-enoyl-n-C181 [periplasm] + H [cytoplasm] + Phosphate [cytoplasm]. phosphatidylglycerol transport via ABC system n C181 periplasm, encoded by msbA [STM0984].
- ATP [cytoplasm] + Phosphatidylglycerophosphate-didodecanoyl-n-C120 [cytoplasm] + H2O [cytoplasm] => Phosphatidylglycerophosphate-didodecanoyl-n-C120 [periplasm] + ADP [cytoplasm] + H [cytoplasm] + Phosphate [cytoplasm]. phosphatidylglycerophosphate transport via ABC system n C120 periplasm, encoded by msbA [STM0984].
- Phosphatidylglycerophosphate-ditetradecanoyl-n-C140 [cytoplasm] + ATP [cytoplasm] + H2O [cytoplasm] => Phosphatidylglycerophosphate-ditetradecanoyl-n-C140 [periplasm] + ADP [cytoplasm] + Phosphate [cytoplasm] + H [cytoplasm]. phosphatidylglycerophosphate transport via ABC system n C140 periplasm, encoded by msbA [STM0984].
- H2O [cytoplasm] + ATP [cytoplasm] + Phosphatidylglycerophosphate-ditetradec-7-enoyl-n-C141 [cytoplasm] => Phosphatidylglycerophosphate-ditetradec-7-enoyl-n-C141 [periplasm] + ADP [cytoplasm] + Phosphate [cytoplasm] + H [cytoplasm]. phosphatidylglycerophosphate transport via ABC system n C141 periplasm, encoded by msbA [STM0984].
- Phosphatidylglycerophosphate-dihexadecanoyl-n-C160 [cytoplasm] + ATP [cytoplasm] + H2O [cytoplasm] => ADP [cytoplasm] + Phosphate [cytoplasm] + Phosphatidylglycerophosphate-dihexadecanoyl-n-C160 [periplasm] + H [cytoplasm]. phosphatidylglycerophosphate transport via ABC system n C160 periplasm, encoded by msbA [STM0984].
- ATP [cytoplasm] + Phosphatidylglycerophosphate-dihexadec-9-enoyl-n-C161 [cytoplasm] + H2O [cytoplasm] => H [cytoplasm] + Phosphatidylglycerophosphate-dihexadec-9-enoyl-n-C161 [periplasm] + ADP [cytoplasm] + Phosphate [cytoplasm]. phosphatidylglycerophosphate transport via ABC system n C161 periplasm, encoded by msbA [STM0984].
- ATP [cytoplasm] + H2O [cytoplasm] + Phosphatidylglycerophosphate-dioctadecanoyl-n-C180 [cytoplasm] => Phosphatidylglycerophosphate-dioctadecanoyl-n-C180 [periplasm] + Phosphate [cytoplasm] + ADP [cytoplasm] + H [cytoplasm]. phosphatidylglycerophosphate transport via ABC system n C180 periplasm, encoded by msbA [STM0984].
- Phosphatidylglycerophosphate-dioctadec-11-enoyl-n-C181 [cytoplasm] + ATP [cytoplasm] + H2O [cytoplasm] => Phosphatidylglycerophosphate-dioctadec-11-enoyl-n-C181 [periplasm] + H [cytoplasm] + ADP [cytoplasm] + Phosphate [cytoplasm]. phosphatidylglycerophosphate transport via ABC system n C181 periplasm, encoded by msbA [STM0984].
- Protoheme [cytoplasm] + ATP [cytoplasm] + H2O [cytoplasm] => Protoheme [periplasm] + ADP [cytoplasm] + Phosphate [cytoplasm] + H [cytoplasm]. protoheme transport via ABC system periplasm (EC 3.6.3.41), encoded by ccmA [STM2254] and ccmB [STM2253] and ccmC [STM2252].
- L-Phenylalanine [periplasm] + H [periplasm] <=> L-Phenylalanine [cytoplasm] + H [cytoplasm]. L phenylalanine reversible transport via proton symport periplasm, encoded by pheP [STM0568] or aroP [STM0150].
- Sodium [periplasm] + R-Pantothenate [periplasm] => Sodium [cytoplasm] + R-Pantothenate [cytoplasm]. Pantothenate sodium symporter periplasm, encoded by panF [STM3382].
- Propanal [cytoplasm] <=> Propanal [periplasm]. propanal transport via channel periplasm, no gene assigned.
- Propionate-n-C30 [periplasm] + Sodium [periplasm] => Propionate-n-C30 [cytoplasm] + Sodium [cytoplasm]. NaPropionate symporter periplasm, encoded by putP [STM1125].
- Phenylpropanoate [periplasm] + H [periplasm] <=> Phenylpropanoate [cytoplasm] + H [cytoplasm]. 3 phenylpropionate transport via proton symport reversible periplasm, encoded by hcaT [STM2554].
- ATP [cytoplasm] + L-Prolinylglycine [periplasm] + H2O [cytoplasm] => ADP [cytoplasm] + L-Prolinylglycine [cytoplasm] + H [cytoplasm] + Phosphate [cytoplasm]. L Prolinylglycine Pro Gly transport via ABC system periplasm, encoded by dppA [STM3630] and dppB [STM3629] and dppC [STM3628] and dppD [STM3627] and dppF [STM3626].
- L-Proline [periplasm] + H2O [cytoplasm] + ATP [cytoplasm] => Phosphate [cytoplasm] + L-Proline [cytoplasm] + ADP [cytoplasm] + H [cytoplasm]. L proline transport via ABC system periplasm, encoded by proV [STM2809] and proW [STM2810] and proX [STM2811].
- Sodium [periplasm] + L-Proline [periplasm] => L-Proline [cytoplasm] + Sodium [cytoplasm]. NaProline L symporter periplasm, encoded by putP [STM1125].
- ATP [cytoplasm] + H2O [cytoplasm] + Putrescine [periplasm] => Phosphate [cytoplasm] + H [cytoplasm] + ADP [cytoplasm] + Putrescine [cytoplasm]. putrescine transport via ABC system periplasm (EC 3.6.3.31), encoded by (potF [STM0877] and potG [STM0878] and potH [STM0879] and potI [STM0880]) or (potA [STM1226] and potB [STM1225] and potC [STM1223] and potD [STM1222]).
- Putrescine [periplasm] + Ornithine [cytoplasm] <=> Ornithine [periplasm] + Putrescine [cytoplasm]. putrescineornithine antiporter periplasm, encoded by potE [STM0700].
- Ornithine [cytoplasm] + L-Arginine [periplasm] <=> L-Arginine [cytoplasm] + Ornithine [periplasm]. arginineornithine antiporter periplasm, encoded by ydgI [STM1477].
- L-Arginine [periplasm] + Agmatine [cytoplasm] <=> L-Arginine [cytoplasm] + Agmatine [periplasm]. Arginineagmatine antiport periplasm, encoded by yjdE [STM4294].
- H [periplasm] + L-Arginine [cytoplasm] => L-Arginine [periplasm] + H [cytoplasm]. L arginine transport out via proton antiport cytoplasm to periplasm, encoded by yggA [STM3066].
- L-Arginine [periplasm] + H2O [cytoplasm] + ATP [cytoplasm] => L-Arginine [cytoplasm] + H [cytoplasm] + ADP [cytoplasm] + Phosphate [cytoplasm]. L arginine transport via ABC system periplasm (EC 3.6.3.21), encoded by (argT [STM2355] and hisM [STM2352] and hisP [STM2351] and hisQ [STM2353]) or (artI [STM0890] and artJ [STM0887] and artM [STM0888] and artP [STM0891] and artQ [STM0889]).
- Ornithine [periplasm] + ATP [cytoplasm] + H2O [cytoplasm] => ADP [cytoplasm] + Ornithine [cytoplasm] + H [cytoplasm] + Phosphate [cytoplasm]. ornithine transport via ABC system periplasm (EC 3.6.3.21), encoded by argT [STM2355] and hisM [STM2352] and hisP [STM2351] and hisQ [STM2353].
- Putrescine [periplasm] + H [periplasm] => Putrescine [cytoplasm] + H [cytoplasm]. putrescine transport in via proton symport, encoded by potE [STM0700].
- Pyruvate [periplasm] + H [periplasm] <=> H [cytoplasm] + Pyruvate [cytoplasm]. pyruvate reversible transport via proton symport periplasm, no gene assigned.
- ATP [cytoplasm] + D-Ribose [periplasm] + H2O [cytoplasm] => ADP [cytoplasm] + H [cytoplasm] + D-Ribose [cytoplasm] + Phosphate [cytoplasm]. D ribose transport via ABC system periplasm (EC 3.6.3.17), encoded by rbsA [STM3882] and rbsB [STM3884] and rbsC [STM3883] and rbsD [STM3881].
- L-Rhamnose [periplasm] + H [periplasm] => L-Rhamnose [cytoplasm] + H [cytoplasm]. L rhamnose transport via proton symport periplasm, encoded by rhaT [STM4050].
- H [periplasm] + L-Serine [periplasm] <=> L-Serine [cytoplasm] + H [cytoplasm]. L serine reversible transport via proton symport periplasm, encoded by sdaC [STM2970] or tdcC [STM3243].
- Sodium [periplasm] + L-Serine [periplasm] => Sodium [cytoplasm] + L-Serine [cytoplasm]. L serine via sodium symport periplasm, encoded by ygjU [STM3225].
- ATP [cytoplasm] + Spermidine [periplasm] + H2O [cytoplasm] => Spermidine [cytoplasm] + ADP [cytoplasm] + Phosphate [cytoplasm] + H [cytoplasm]. spermidine transport via ABC system periplasm (EC 3.6.3.31), encoded by potA [STM1226] and potB [STM1225] and potC [STM1223] and potD [STM1222].
- protein-disulfide-isomerase-II-oxidized [periplasm] + fused-thioldisulfide-interchange-protein-reduced [cytoplasm] => protein-disulfide-isomerase-II-reduced [periplasm] + fused-thioldisulfide-interchange-protein-oxidized [cytoplasm]. thioldisulfide reductase DsbC, encoded by dsbC [STM3043] and dsbD [STM4323].
- periplasmic-disulfide-isomerasethiol-disulphide-oxidase-oxidized [periplasm] + fused-thioldisulfide-interchange-protein-reduced [cytoplasm] => fused-thioldisulfide-interchange-protein-oxidized [cytoplasm] + periplasmic-disulfide-isomerasethiol-disulphide-oxidase-reduced [periplasm]. thioldisulfide reductase DsbG, encoded by dsbD [STM4323] and dsbG [STM0607].
- H [periplasm] + Thymidine [periplasm] => Thymidine [cytoplasm] + H [cytoplasm]. thymidine transport in via proton symport periplasm, encoded by nupG [STM3113] or nupC [STM2409].
- H [periplasm] + Thymidine [periplasm] <=> Thymidine [cytoplasm] + H [cytoplasm]. thymidine transport in via proton symport reversible periplasm, encoded by xapB [STM2421].
- ATP [cytoplasm] + Thiamin [periplasm] + H2O [cytoplasm] => ADP [cytoplasm] + Phosphate [cytoplasm] + Thiamin [cytoplasm] + H [cytoplasm]. thiamine transport via ABC system periplasm, encoded by tbpA [STM0108] and yabK [STM0107] and yabJ [STM0106].
- Thymine [cytoplasm] + H [periplasm] => Thymine [periplasm] + H [cytoplasm]. thymine transport out via proton antiport periplasm, no gene assigned.
- L-Tryptophan [periplasm] + H [periplasm] <=> H [cytoplasm] + L-Tryptophan [cytoplasm]. L tryptophan reversible transport via proton symport periplasm, encoded by aroP [STM0150] or mtr [STM3279].
- L-Tyrosine [periplasm] + H [periplasm] <=> H [cytoplasm] + L-Tyrosine [cytoplasm]. L tyrosine reversible transport via proton symport periplasm, encoded by tyrP [STM1937] or aroP [STM0150] or pheP [STM0568].
- H [periplasm] + Uracil [periplasm] => Uracil [cytoplasm] + H [cytoplasm]. uracil transport in via proton symport periplasm, encoded by uraA [STM2497].
- Urea [periplasm] <=> Urea [cytoplasm]. Urea transport via facilitate diffusion periplasm, encoded by glpF [STM4087].
- Uridine [periplasm] + H [periplasm] => Uridine [cytoplasm] + H [cytoplasm]. uridine transport in via proton symport periplasm, encoded by nupG [STM3113] or nupC [STM2409].
- H [periplasm] + Uridine [periplasm] <=> Uridine [cytoplasm] + H [cytoplasm]. uridine transport in via proton symport reversible periplasm, encoded by xapB [STM2421].
- ATP [cytoplasm] + L-Valine [periplasm] + H2O [cytoplasm] => Phosphate [cytoplasm] + ADP [cytoplasm] + H [cytoplasm] + L-Valine [cytoplasm]. L valine transport via ABC system periplasm, encoded by livF [STM3560] and livG [STM3561] and livH [STM3563] and livJ [STM3567] and livM [STM3562].
- L-Valine [periplasm] + H [periplasm] <=> L-Valine [cytoplasm] + H [cytoplasm]. L valine reversible transport via proton symport periplasm, encoded by brnQ [STM0399].
- Xanthine [periplasm] + H [periplasm] => Xanthine [cytoplasm] + H [cytoplasm]. xanthine transport in via proton symport periplasm, encoded by yicE [STM3747].
- Xanthine [periplasm] <=> Xanthine [cytoplasm]. xanthine reversible transport periplasm, no gene assigned.
- Xanthosine [periplasm] + H [periplasm] <=> Xanthosine [cytoplasm] + H [cytoplasm]. Xanthosine transport via proton symport periplasm, encoded by xapB [STM2421].
- H [periplasm] + L-Xylulose [periplasm] => L-Xylulose [cytoplasm] + H [cytoplasm]. L xylulose transport in via proton symport periplasm, encoded by yiaM [STM3671] and yiaN [STM3672] and yiaO [STM3673].
- H [periplasm] + D-Xylose [periplasm] => D-Xylose [cytoplasm] + H [cytoplasm]. D xylose transport in via proton symport periplasm, encoded by STM0042.
- ATP [cytoplasm] + H2O [cytoplasm] + 2-Aminoethylphosphonate [periplasm] => 2-Aminoethylphosphonate [cytoplasm] + H [cytoplasm] + ADP [cytoplasm] + Phosphate [cytoplasm]. AEP transport via ABC system periplasm, encoded by phnV [STM0426] and phnU [STM0427] and phnS [STM0429] and phnT [STM0428].
- H [periplasm] + 4-Hydroxyphenylacetate [periplasm] => H [cytoplasm] + 4-Hydroxyphenylacetate [cytoplasm]. 4 hydroxyphenylacetate transport in via proton symport periplasm, encoded by hpaX [STM1107].
- Salmochelin-S4 [cytoplasm] + ATP [cytoplasm] + H2O [cytoplasm] => ADP [cytoplasm] + Salmochelin-S4 [periplasm] + H [cytoplasm] + Phosphate [cytoplasm]. Salmochelin S4 transport via ABC system periplasm, encoded by iroC [STM2774].
- Enterochelin [cytoplasm] + ATP [cytoplasm] + H2O [cytoplasm] => ADP [cytoplasm] + Enterochelin [periplasm] + Phosphate [cytoplasm] + H [cytoplasm]. enterochelin transport2 via ABC system periplasm, encoded by iroC [STM2774].
- Salmochelin-SX [periplasm] <=> Salmochelin-SX [cytoplasm]. Salmochelin SX facilitated transport periplasm, no gene assigned.
- Cytosine [periplasm] + H [periplasm] => Cytosine [cytoplasm] + H [cytoplasm]. cytosine transport in via proton symport periplasm, encoded by STM3333.
- 2 Sodium [periplasm] + Citrate [periplasm] => 2 Sodium [cytoplasm] + Citrate [cytoplasm]. Citrate transport via sodium symport periplasm, encoded by STM0057.
- 2-Dehydro-3-deoxy-D-gluconate [periplasm] + H [periplasm] <=> 2-Dehydro-3-deoxy-D-gluconate [cytoplasm] + H [cytoplasm]. 2 dehydro 3 deoxy D gluconate transport via proton symport reversible periplasm, encoded by kdgT [STM0161].
- H [periplasm] + Citrate [periplasm] => H [cytoplasm] + Citrate [cytoplasm]. Citrate proton symport periplasm, encoded by citA [STM0689].
- Citrate [periplasm] => Citrate [cytoplasm]. Citrate transport periplasm, encoded by STM2786 and STM2787 and STM2788.
- Isocitrate [periplasm] => Isocitrate [cytoplasm]. Isocitrate transport periplasm, encoded by STM2786 and STM2787 and STM2788.
- cis-Aconitate [periplasm] => cis-Aconitate [cytoplasm]. Cisaconitate transport periplasm, encoded by STM2786 and STM2787 and STM2788.
- Aminoimidazole-riboside [periplasm] <=> Aminoimidazole-riboside [cytoplasm]. Aminoimidazole riboside facilitated transport periplasm, no gene assigned.
- residual-atoms-of-reaction-DMBZIDSYN [periplasm] <=> residual-atoms-of-reaction-DMBZIDSYN [cytoplasm]. residual atoms of reaction DMBZIDSYN facilitated transport periplasm, no gene assigned.
- 3-Phospho-D-glycerate [periplasm] + Phosphate [cytoplasm] => Phosphate [periplasm] + 3-Phospho-D-glycerate [cytoplasm]. 3 Phospho D glycerate phosphate antiporter periplasm, encoded by pgtP [STM2399].
- Phosphate [cytoplasm] + D-Glycerate-2-phosphate [periplasm] => D-Glycerate-2-phosphate [cytoplasm] + Phosphate [periplasm]. D Glycerate 2 phosphate phosphate antiporter periplasm, encoded by pgtP [STM2399].
- Phosphoenolpyruvate [periplasm] + Phosphate [cytoplasm] => Phosphate [periplasm] + Phosphoenolpyruvate [cytoplasm]. Phosphoenolpyruvate phosphate antiporter periplasm, encoded by pgtP [STM2399].
- N-Acetyl-D-glucosamine [periplasm] + Phosphoenolpyruvate [cytoplasm] => N-Acetyl-D-glucosamine-6-phosphate [cytoplasm] + Pyruvate [cytoplasm]. N Acetyl D glucosamine transport via PEPPyr PTS  periplasm, encoded by (crr [STM2433] and ptsG [STM1203] and ptsH [STM2431] and ptsI [STM2432]) or (nagE [STM0685] and ptsH [STM2431] and ptsI [STM2432]).
- Phosphoenolpyruvate [cytoplasm] + N-Acetyl-D-mannosamine [periplasm] => N-Acetyl-D-mannosamine-6-phosphate [cytoplasm] + Pyruvate [cytoplasm]. N acetyl D mannosamine transport via PTS  periplasm, encoded by manX [STM1830] and manY [STM1831] and manZ [STM1832] and ptsH [STM2431] and ptsI [STM2432].
- L-Ascorbate [periplasm] + Phosphoenolpyruvate [cytoplasm] => L-ascorbate-6-phosphate [cytoplasm] + Pyruvate [cytoplasm]. L ascorbate transport via PEPPyr PTS periplasm, encoded by ptsH [STM2431] and ptsI [STM2432] and ptxA [STM4385] and sgaB [STM4384] and sgaT [STM4383.S].
- D-Fructose [periplasm] + Phosphoenolpyruvate [cytoplasm] => D-Fructose-6-phosphate [cytoplasm] + Pyruvate [cytoplasm]. Fructose transport via PEPPyr PTS f6p generating  periplasm, encoded by manX [STM1830] and manY [STM1831] and manZ [STM1832] and ptsH [STM2431] and ptsI [STM2432].
- Phosphoenolpyruvate [cytoplasm] + D-Fructose [periplasm] => D-Fructose-1-phosphate [cytoplasm] + Pyruvate [cytoplasm]. D fructose transport via PEPPyr PTS periplasm, encoded by fruA [STM2204] and fruF [STM2206] and ptsH [STM2431] and ptsI [STM2432].
- D-Glucosamine [periplasm] + Phosphoenolpyruvate [cytoplasm] => D-Glucosamine-6-phosphate [cytoplasm] + Pyruvate [cytoplasm]. D glucosamine transport via PEPPyr PTS periplasm, encoded by manX [STM1830] and manY [STM1831] and manZ [STM1832] and ptsH [STM2431] and ptsI [STM2432].
- Phosphoenolpyruvate [cytoplasm] + D-Glucose [periplasm] => D-Glucose-6-phosphate [cytoplasm] + Pyruvate [cytoplasm]. D glucose transport via PEPPyr PTS periplasm, encoded by (crr [STM2433] and ptsG [STM1203] and ptsH [STM2431] and ptsI [STM2432]) or (manX [STM1830] and manY [STM1831] and manZ [STM1832] and ptsH [STM2431] and ptsI [STM2432]) or (crr [STM2433] and ptsH [STM2431] and ptsI [STM2432]).
- Phosphoenolpyruvate [cytoplasm] + Maltose [periplasm] => Maltose-6-phosphate [cytoplasm] + Pyruvate [cytoplasm]. maltose transport via PEPPyr PTS periplasm, encoded by crr [STM2433] and ptsH [STM2431] and ptsI [STM2432].
- Phosphoenolpyruvate [cytoplasm] + D-Mannose [periplasm] => D-Mannose-6-phosphate [cytoplasm] + Pyruvate [cytoplasm]. D mannose transport via PEPPyr PTS periplasm, encoded by manX [STM1830] and manY [STM1831] and manZ [STM1832] and ptsH [STM2431] and ptsI [STM2432].
- Phosphoenolpyruvate [cytoplasm] + D-Mannitol [periplasm] => D-Mannitol-1-phosphate [cytoplasm] + Pyruvate [cytoplasm]. mannitol transport via PEPPyr PTS periplasm, encoded by mtlA [STM3685] and ptsH [STM2431] and ptsI [STM2432].
- D-Sorbitol [periplasm] + Phosphoenolpyruvate [cytoplasm] => D-Sorbitol-6-phosphate [cytoplasm] + Pyruvate [cytoplasm]. D sorbitol transport via PEPPyr PTS periplasm, encoded by ptsH [STM2431] and ptsI [STM2432] and srlA [STM2832] and slrB [STM2834] and srlE [STM2833].
- Trehalose [periplasm] + Phosphoenolpyruvate [cytoplasm] => Pyruvate [cytoplasm] + alpha-alpha-Trehalose-6-phosphate [cytoplasm]. trehalose transport via PEPPyr PTS periplasm (EC 2.7.1.69), encoded by crr [STM2433] and ptsH [STM2431] and ptsI [STM2432].
- Galactitol [periplasm] + Phosphoenolpyruvate [cytoplasm] => Galactitol-1-phosphate [cytoplasm] + Pyruvate [cytoplasm]. Galactitol transport via PEPPyr PTS periplasm, encoded by STM3258 and STM3259 and STM3260 and ptsH [STM2431] and ptsI [STM2432].
- D-Tagatose [periplasm] + Phosphoenolpyruvate [cytoplasm] => Pyruvate [cytoplasm] + D-Tagatose-1-phosphate [cytoplasm]. D Tagatose transport via PEPPyr PTS periplasm, encoded by STM3255 and STM3256 and ptsI [STM2432].
- L-tartrate [periplasm] <=> L-tartrate [cytoplasm]. Tartrate facilitated transport periplasm, no gene assigned.
- D-tartrate [periplasm] <=> D-tartrate [cytoplasm]. D Tartrate facilitated transport periplasm, encoded by STM3356.
- L-Aspartate [periplasm] + 3 H [periplasm] => 3 H [cytoplasm] + L-Aspartate [cytoplasm]. L asparate transport via proton symport 3 H  periplasm, encoded by dcuA [STM4325] or dcuB [STM4301] or STM3599.
- Fumarate [periplasm] + 3 H [periplasm] => 3 H [cytoplasm] + Fumarate [cytoplasm]. Fumarate transport via proton symport 3 H  periplasm, encoded by dcuA [STM4325] or dcuB [STM4301] or dcuC [STM0627] or STM3599.
- 3 H [periplasm] + L-Malate [periplasm] => L-Malate [cytoplasm] + 3 H [cytoplasm]. Malate transport via proton symport 3 H  periplasm, encoded by dcuB [STM4301] or dcuA [STM4325] or STM3599.
- H2O [cytoplasm] + ATP [cytoplasm] + Ferrioxamine-B-fe [periplasm] => Ferrioxamine-B-fe [cytoplasm] + H [cytoplasm] + ADP [cytoplasm] + Phosphate [cytoplasm]. Ferrioxamine B fe transport via ABC system periplasm, encoded by fhuB [STM0194] and fhuC [STM0192] and fhuD [STM0193].
- ATP [cytoplasm] + Ferrioxamine-E-fe [periplasm] + H2O [cytoplasm] => Ferrioxamine-E-fe [cytoplasm] + ADP [cytoplasm] + H [cytoplasm] + Phosphate [cytoplasm]. Ferrioxamine E fe transport via ABC system periplasm, encoded by fhuB [STM0194] and fhuC [STM0192] and fhuD [STM0193].
- ATP [cytoplasm] + Ferrioxamine-G-fe [periplasm] + H2O [cytoplasm] => Ferrioxamine-G-fe [cytoplasm] + ADP [cytoplasm] + H [cytoplasm] + Phosphate [cytoplasm]. Ferrioxamine G fe transport via ABC system periplasm, encoded by fhuB [STM0194] and fhuC [STM0192] and fhuD [STM0193].
- Ferrioxamine-B [periplasm] <=> Ferrioxamine-B [cytoplasm]. Ferrioxamine B facilitated transport periplasm, no gene assigned.
- Ferrioxamine-E [periplasm] <=> Ferrioxamine-E [cytoplasm]. Ferrioxamine E facilitated transport periplasm, no gene assigned.
- Ferrioxamine-G [periplasm] <=> Ferrioxamine-G [cytoplasm]. Ferrioxamine G facilitated transport periplasm, no gene assigned.
- H [periplasm] + 2-Deoxy-D-ribose [periplasm] <=> 2-Deoxy-D-ribose [cytoplasm] + H [cytoplasm]. deoxy D ribose transport via proton symport periplasm, encoded by STM3792.
- L-Arabinose [periplasm] + H [periplasm] <=> L-Arabinose [cytoplasm] + H [cytoplasm]. L arabinose transport via proton symport periplasm, encoded by araE [STM3016].
- H [periplasm] + L-Arabinose [cytoplasm] => L-Arabinose [periplasm] + H [cytoplasm]. L arabinose transport via proton antiport periplasm, encoded by ydeA [STM1522].
- L-Lysine [periplasm] + 1-5-Diaminopentane [cytoplasm] + H [periplasm] => L-Lysine [cytoplasm] + 1-5-Diaminopentane [periplasm] + H [cytoplasm]. LysineCadaverine antiporter periplasm, encoded by cadB [STM2558].
- L-Lysine [cytoplasm] + H [periplasm] => L-Lysine [periplasm] + H [cytoplasm]. L lysine transport out via proton antiport cytoplasm to periplasm, encoded by yggA [STM3066].
- L-Lysine [periplasm] + ATP [cytoplasm] + H2O [cytoplasm] => ADP [cytoplasm] + L-Lysine [cytoplasm] + Phosphate [cytoplasm] + H [cytoplasm]. L lysine transport via ABC system periplasm (EC 3.6.3.21), encoded by argT [STM2355] and hisM [STM2352] and hisP [STM2351] and hisQ [STM2353].
- L-Lysine [periplasm] + H [periplasm] => H [cytoplasm] + L-Lysine [cytoplasm]. L lysine transport in via proton symport periplasm, encoded by lysP [STM2200].
- D-Carnitine [periplasm] + ATP [cytoplasm] + H2O [cytoplasm] => ADP [cytoplasm] + D-Carnitine [cytoplasm] + H [cytoplasm] + Phosphate [cytoplasm]. D carnitine transport via ABC system periplasm, encoded by proV [STM2809] and proW [STM2810] and proX [STM2811].
- D-Carnitine [periplasm] + H [periplasm] <=> D-Carnitine [cytoplasm] + H [cytoplasm]. D carnitine outward transport H antiport, encoded by proP [STM4290].
- D-Carnitine [cytoplasm] + L-Carnitine [periplasm] => L-Carnitine [cytoplasm] + D-Carnitine [periplasm]. L carnitineD carnitine antiporter periplasm, encoded by caiT [STM0074].
- L-Cysteine [cytoplasm] + ATP [cytoplasm] + H2O [cytoplasm] => L-Cysteine [periplasm] + ADP [cytoplasm] + Phosphate [cytoplasm] + H [cytoplasm]. L cysteine export via ABC system cytoplasm to periplasm (EC 3.6.3.21), encoded by cydC [STM0956] and cydD [STM0957].
- L-Cysteine [periplasm] + ATP [cytoplasm] + H2O [cytoplasm] => L-Cysteine [cytoplasm] + ADP [cytoplasm] + Phosphate [cytoplasm] + H [cytoplasm]. L cysteine uptake via ABC system periplasm (EC 3.6.3.21), no gene assigned.
- L-Cysteine [cytoplasm] => L-Cysteine [periplasm]. L cysteine export via facilitated transport, encoded by yfiK [STM2645] or ydeD [STM1517].
- Formate [periplasm] + H [periplasm] => Formate [cytoplasm] + H [cytoplasm]. formate transport via proton symport uptake only periplasm, encoded by focA [STM0974].
- Formate [cytoplasm] => Formate [periplasm]. formate transport via diffusion cytoplasm to periplasm, encoded by focA [STM0974].
- ATP [cytoplasm] + Reduced-glutathione [cytoplasm] + H2O [cytoplasm] => ADP [cytoplasm] + Reduced-glutathione [periplasm] + Phosphate [cytoplasm] + H [cytoplasm]. glutathione export via ABC system cytoplasm to periplasm, encoded by cydC [STM0956] and cydD [STM0957].
- ATP [cytoplasm] + Reduced-glutathione [periplasm] + H2O [cytoplasm] => Reduced-glutathione [cytoplasm] + ADP [cytoplasm] + Phosphate [cytoplasm] + H [cytoplasm]. Reduced glutathione via ABC system periplasm, encoded by yliA [STM0848] and yliB [STM0849] and yliC [STM0850] and yliD [STM0851].
- H [cytoplasm] + Indole [cytoplasm] => Indole [periplasm] + H [periplasm]. Indole transport via proton symport irreversible periplasm, encoded by acrE [STM3390] and acrF [STM3391].
- Indole [periplasm] + H [periplasm] <=> Indole [cytoplasm] + H [cytoplasm]. Indole transport via proton symport reversible periplasm, encoded by mtr [STM3279].
- Melibiose [periplasm] + H [periplasm] => Melibiose [cytoplasm] + H [cytoplasm]. melibiose transport in via symport periplasm, encoded by melB [STM4299].
- H [periplasm] + Melibiose [cytoplasm] => Melibiose [periplasm] + H [cytoplasm]. melibiose transport in via antiport periplasm, encoded by ydeA [STM1522].
- L-Threonine [periplasm] + ATP [cytoplasm] + H2O [cytoplasm] => L-Threonine [cytoplasm] + ADP [cytoplasm] + Phosphate [cytoplasm] + H [cytoplasm]. L threonine transport via ABC system periplasm, encoded by livF [STM3560] and livG [STM3561] and livH [STM3563] and livJ [STM3567] and livM [STM3562].
- L-Threonine [cytoplasm] + H [periplasm] => L-Threonine [periplasm] + H [cytoplasm]. L threonine efflux transport via proton antiport periplasm, encoded by ybiF [STM0832] or rhtC [STM3959].
- H [periplasm] + L-Threonine [periplasm] <=> L-Threonine [cytoplasm] + H [cytoplasm]. L threonine reversible transport via proton symport periplasm, encoded by tdcC [STM3243].
- Sodium [periplasm] + L-Threonine [periplasm] => L-Threonine [cytoplasm] + Sodium [cytoplasm]. L threonine via sodium symport periplasm, encoded by ygjU [STM3225].